# Metabolic pathways - Shewanella sp. FDAARGOS_354 (part 2 of 8)
KEGG pathway shf01100
Organism: Shewanella sp. FDAARGOS_354 (Prokaryotes > Bacteria > other Gammaproteobacteria > Shewanella)
The steps and any description are KEGG's general ones. This genome's genes are matched to them by orthology.

Pentose phosphate pathway (Pentose phosphate cycle) (module M00004, complete in this genome):
7. Sedoheptulose 7-phosphate + D-Glyceraldehyde 3-phosphate <=> D-Erythrose 4-phosphate + D-Fructose 6-phosphate (R08575, EC 2.2.1.2). Catalysed by transaldolase: tal (CEQ32_21460).
8. D-Erythrose 4-phosphate + D-Xylulose 5-phosphate <=> D-Fructose 6-phosphate + D-Glyceraldehyde 3-phosphate. D-Fructose 6-phosphate + D-Glyceraldehyde 3-phosphate <=> D-Erythrose 4-phosphate + D-Xylulose 5-phosphate (R01067, EC 2.2.1.1). Catalysed by transketolase: CEQ32_00075, CEQ32_00080, tkt.
9. D-Fructose 6-phosphate <=> alpha-D-Glucose 6-phosphate. alpha-D-Glucose 6-phosphate <=> D-Fructose 6-phosphate (R13199, EC 5.3.1.9). Catalysed by glucose-6-phosphate isomerase: CEQ32_21455.
10. alpha-D-Glucose 6-phosphate <=> beta-D-Glucose 6-phosphate (R02739, EC 5.1.3.15, 5.3.1.9). Catalysed by glucose-6-phosphate 1-epimerase: CEQ32_02590; glucose-6-phosphate isomerase: CEQ32_21455.

Valine/isoleucine biosynthesis, pyruvate => valine / 2-oxobutanoate => isoleucine (module M00019, complete in this genome):
1. Pyruvate <=> (S)-2-Acetolactate. (S)-2-Acetolactate + CO2 <=> 2 Pyruvate (R00226, EC 2.2.1.6). Catalysed by acetolactate synthase I/II/III large subunit: CEQ32_03780, CEQ32_18220; acetolactate synthase I/III small subunit: CEQ32_03775; acetolactate synthase II small subunit: CEQ32_18225.
2. (S)-2-Acetolactate <=> 3-Hydroxy-3-methyl-2-oxobutanoic acid (R05071, EC 1.1.1.86). Catalysed by ketol-acid reductoisomerase: CEQ32_18205.
3. 3-Hydroxy-3-methyl-2-oxobutanoic acid => (R)-2,3-Dihydroxy-3-methylbutanoate. (R)-2,3-Dihydroxy-3-methylbutanoate + NADP+ <=> 3-Hydroxy-3-methyl-2-oxobutanoic acid + NADPH + H+ (R04440, EC 1.1.1.86). Catalysed by ketol-acid reductoisomerase: CEQ32_18205.
Alternative to steps 2-3: (S)-2-Acetolactate => (R)-2,3-Dihydroxy-3-methylbutanoate. (R)-2,3-Dihydroxy-3-methylbutanoate + NADP+ <=> (S)-2-Acetolactate + NADPH + H+ (R04439, EC 1.1.1.86). Catalysed by ketol-acid reductoisomerase: CEQ32_18205.
4. (R)-2,3-Dihydroxy-3-methylbutanoate <=> 3-Methyl-2-oxobutanoic acid. (R)-2,3-Dihydroxy-3-methylbutanoate <=> 3-Methyl-2-oxobutanoic acid + H2O (R04441, EC 4.2.1.9). Catalysed by dihydroxy-acid dehydratase: CEQ32_18230.
5. 3-Methyl-2-oxobutanoic acid <=> L-Valine. L-Valine + 2-Oxoglutarate <=> 3-Methyl-2-oxobutanoic acid + L-Glutamate (R01214, EC 2.6.1.42). Catalysed by branched-chain amino acid aminotransferase: CEQ32_14325.
6. New starting compound: 2-Oxobutanoate <=> (S)-2-Aceto-2-hydroxybutanoate. Pyruvate + 2-Oxobutanoate <=> (S)-2-Aceto-2-hydroxybutanoate + CO2 (R08648, EC 2.2.1.6). Catalysed by acetolactate synthase I/II/III large subunit: CEQ32_03780, CEQ32_18220; acetolactate synthase I/III small subunit: CEQ32_03775; acetolactate synthase II small subunit: CEQ32_18225.
7. (S)-2-Aceto-2-hydroxybutanoate <=> (R)-3-Hydroxy-3-methyl-2-oxopentanoate (R05069, EC 1.1.1.86). Catalysed by ketol-acid reductoisomerase: CEQ32_18205.
8. (R)-3-Hydroxy-3-methyl-2-oxopentanoate => (R)-2,3-Dihydroxy-3-methylpentanoate. (R)-2,3-Dihydroxy-3-methylpentanoate + NADP+ <=> (R)-3-Hydroxy-3-methyl-2-oxopentanoate + NADPH + H+ (R05068, EC 1.1.1.86). Catalysed by ketol-acid reductoisomerase: CEQ32_18205.
9. (R)-2,3-Dihydroxy-3-methylpentanoate <=> (S)-3-Methyl-2-oxopentanoic acid. (R)-2,3-Dihydroxy-3-methylpentanoate <=> (S)-3-Methyl-2-oxopentanoic acid + H2O (R05070, EC 4.2.1.9). Catalysed by dihydroxy-acid dehydratase: CEQ32_18230.
10. (S)-3-Methyl-2-oxopentanoic acid <=> L-Isoleucine. L-Isoleucine + 2-Oxoglutarate <=> (S)-3-Methyl-2-oxopentanoic acid + L-Glutamate (R02199, EC 2.6.1.42). Catalysed by branched-chain amino acid aminotransferase: CEQ32_14325.

Heme biosynthesis, plants and bacteria, glutamate => heme (module M00121, complete in this genome):
1. L-Glutamate <=> L-Glutamyl-tRNA(Glu). tRNA(Glu) + L-Glutamate + ATP <=> L-Glutamyl-tRNA(Glu) + Diphosphate + AMP (R05578, EC 6.1.1.17). Catalysed by glutamyl-tRNA synthetase: CEQ32_01110.
2. L-Glutamyl-tRNA(Glu) <=> (S)-4-Amino-5-oxopentanoate. L-Glutamyl-tRNA(Glu) + NADPH + H+ <=> (S)-4-Amino-5-oxopentanoate + tRNA(Glu) + NADP+ (R04109, EC 1.2.1.70). Catalysed by glutamyl-tRNA reductase: CEQ32_20285.
3. (S)-4-Amino-5-oxopentanoate <=> 5-Aminolevulinate. 5-Aminolevulinate <=> (S)-4-Amino-5-oxopentanoate (R02272, EC 5.4.3.8). Catalysed by glutamate-1-semialdehyde 2,1-aminomutase: hemL (CEQ32_09440).
4. 5-Aminolevulinate <=> Porphobilinogen. 2 5-Aminolevulinate <=> Porphobilinogen + 2 H2O (R00036, EC 4.2.1.24). Catalysed by porphobilinogen synthase: CEQ32_03850, CEQ32_18780.
5. Porphobilinogen <=> Hydroxymethylbilane. 4 Porphobilinogen + H2O <=> Hydroxymethylbilane + 4 Ammonia (R00084, EC 2.5.1.61). Catalysed by hydroxymethylbilane synthase: CEQ32_18430.
6. Hydroxymethylbilane <=> Uroporphyrinogen III. Hydroxymethylbilane <=> Uroporphyrinogen III + H2O (R03165, EC 4.2.1.75). Catalysed by uroporphyrinogen-III synthase: CEQ32_18425.
7. Uroporphyrinogen III <=> Coproporphyrinogen III. Uroporphyrinogen III <=> Coproporphyrinogen III + 4 CO2 (R03197, EC 4.1.1.37). Catalysed by uroporphyrinogen decarboxylase: CEQ32_13915.
8. Coproporphyrinogen III <=> Protoporphyrinogen IX. Coproporphyrinogen III + Oxygen <=> Protoporphyrinogen IX + 2 CO2 + 2 H2O (R03220, EC 1.3.3.3). Catalysed by coproporphyrinogen III oxidase: CEQ32_16415. Alternatively: Coproporphyrinogen III + 2 S-Adenosyl-L-methionine <=> Protoporphyrinogen IX + 2 CO2 + 2 L-Methionine + 2 5'-Deoxyadenosine (R06895, EC 1.3.98.3). Catalysed by oxygen-independent coproporphyrinogen III oxidase: hemN (CEQ32_16065).
9. Protoporphyrinogen IX <=> Protoporphyrin. Protoporphyrinogen IX + 3 Quinone <=> Protoporphyrin + 3 Hydroquinone (R09489, EC 1.3.5.3). Catalysed by menaquinone-dependent protoporphyrinogen oxidase: CEQ32_16350, CEQ32_16360, CEQ32_20820.
10. Protoporphyrin <=> Heme. Protoporphyrin + Fe2+ <=> Heme + 2 H+ (R00310, EC 4.98.1.1). Catalysed by protoporphyrin/coproporphyrin ferrochelatase: CEQ32_06190, CEQ32_22355.

Histidine biosynthesis, PRPP => histidine (module M00026, complete in this genome):
1. 5-Phospho-alpha-D-ribose 1-diphosphate <=> 1-(5-Phospho-D-ribosyl)-ATP. 1-(5-Phospho-D-ribosyl)-ATP + Diphosphate <=> ATP + 5-Phospho-alpha-D-ribose 1-diphosphate (R01071, EC 2.4.2.17). Catalysed by ATP phosphoribosyltransferase: CEQ32_05795.
2. 1-(5-Phospho-D-ribosyl)-ATP <=> Phosphoribosyl-AMP. 1-(5-Phospho-D-ribosyl)-ATP + H2O <=> Phosphoribosyl-AMP + Diphosphate (R04035, EC 3.6.1.31). Catalysed by phosphoribosyl-AMP cyclohydrolase / phosphoribosyl-ATP pyrophosphohydrolase: CEQ32_05830.
3. Phosphoribosyl-AMP <=> 5-(5-Phospho-D-ribosylaminoformimino)-1-(5-phosphoribosyl)-imidazole-4-carboxamide. Phosphoribosyl-AMP + H2O <=> 5-(5-Phospho-D-ribosylaminoformimino)-1-(5-phosphoribosyl)-imidazole-4-carboxamide (R04037, EC 3.5.4.19). Catalysed by phosphoribosyl-AMP cyclohydrolase / phosphoribosyl-ATP pyrophosphohydrolase: CEQ32_05830.
4. 5-(5-Phospho-D-ribosylaminoformimino)-1-(5-phosphoribosyl)-imidazole-4-carboxamide <=> N-(5'-Phospho-D-1'-ribulosylformimino)-5-amino-1-(5''-phospho-D-ribosyl)-4-imidazolecarboxamide (R04640, EC 5.3.1.16). Catalysed by phosphoribosylformimino-5-aminoimidazole carboxamide ribotide isomerase: hisA (CEQ32_05820).
5. N-(5'-Phospho-D-1'-ribulosylformimino)-5-amino-1-(5''-phospho-D-ribosyl)-4-imidazolecarboxamide <=> D-erythro-1-(Imidazol-4-yl)glycerol 3-phosphate. N-(5'-Phospho-D-1'-ribulosylformimino)-5-amino-1-(5''-phospho-D-ribosyl)-4-imidazolecarboxamide + L-Glutamine <=> D-erythro-1-(Imidazol-4-yl)glycerol 3-phosphate + 1-(5'-Phosphoribosyl)-5-amino-4-imidazolecarboxamide + L-Glutamate (R04558, EC 4.3.2.10). Catalysed by imidazole glycerol-phosphate synthase subunit HisF: CEQ32_05825; imidazole glycerol-phosphate synthase subunit HisH: hisH (CEQ32_05815).
6. D-erythro-1-(Imidazol-4-yl)glycerol 3-phosphate <=> 3-(Imidazol-4-yl)-2-oxopropyl phosphate. D-erythro-1-(Imidazol-4-yl)glycerol 3-phosphate <=> 3-(Imidazol-4-yl)-2-oxopropyl phosphate + H2O (R03457, EC 4.2.1.19). Catalysed by imidazoleglycerol-phosphate dehydratase / histidinol-phosphatase: CEQ32_05810.
7. 3-(Imidazol-4-yl)-2-oxopropyl phosphate <=> L-Histidinol phosphate. L-Histidinol phosphate + 2-Oxoglutarate <=> 3-(Imidazol-4-yl)-2-oxopropyl phosphate + L-Glutamate (R03243, EC 2.6.1.9). Catalysed by histidinol-phosphate aminotransferase: CEQ32_05805.
8. L-Histidinol phosphate <=> L-Histidinol. L-Histidinol phosphate + H2O <=> L-Histidinol + Orthophosphate (R03013, EC 3.1.3.15). Catalysed by imidazoleglycerol-phosphate dehydratase / histidinol-phosphatase: CEQ32_05810.
9. L-Histidinol <=> L-Histidinal. L-Histidinol + NAD+ <=> L-Histidinal + NADH + H+ (R03012, EC 1.1.1.23). Catalysed by histidinol dehydrogenase: hisD (CEQ32_05800).
10. L-Histidinal <=> L-Histidine. L-Histidinal + H2O + NAD+ <=> L-Histidine + NADH + H+ (R01163, EC 1.1.1.23). Catalysed by histidinol dehydrogenase: hisD.

KDO2-lipid A biosynthesis, Raetz pathway, LpxL-LpxM type (module M00060, complete in this genome):
1. UDP-N-acetyl-alpha-D-glucosamine <=> UDP-3-O-(3-hydroxytetradecanoyl)-N-acetylglucosamine. (3R)-3-Hydroxytetradecanoyl-[acyl-carrier protein] + UDP-N-acetyl-alpha-D-glucosamine <=> Acyl-carrier protein + UDP-3-O-(3-hydroxytetradecanoyl)-N-acetylglucosamine (R04567, EC 2.3.1.129). Catalysed by UDP-N-acetylglucosamine acyltransferase: CEQ32_07980.
2. UDP-3-O-(3-hydroxytetradecanoyl)-N-acetylglucosamine <=> UDP-3-O-(3-hydroxytetradecanoyl)-D-glucosamine. UDP-3-O-(3-hydroxytetradecanoyl)-N-acetylglucosamine + H2O <=> UDP-3-O-(3-hydroxytetradecanoyl)-D-glucosamine + Acetate (R04587, EC 3.5.1.108). Catalysed by UDP-3-O-[3-hydroxymyristoyl] N-acetylglucosamine deacetylase: lpxC (CEQ32_10410), lpxC (CEQ32_18700).
3. UDP-3-O-(3-hydroxytetradecanoyl)-D-glucosamine <=> UDP-2,3-bis(3-hydroxytetradecanoyl)glucosamine. UDP-3-O-(3-hydroxytetradecanoyl)-D-glucosamine + (3R)-3-Hydroxytetradecanoyl-[acyl-carrier protein] <=> UDP-2,3-bis(3-hydroxytetradecanoyl)glucosamine + Acyl-carrier protein (R04550, EC 2.3.1.191). Catalysed by UDP-3-O-[3-hydroxymyristoyl] glucosamine N-acyltransferase: lpxD (CEQ32_07990).
4. UDP-2,3-bis(3-hydroxytetradecanoyl)glucosamine <=> Lipid X. UDP-2,3-bis(3-hydroxytetradecanoyl)glucosamine + H2O <=> UMP + Lipid X (R04549, EC 3.6.1.54). Catalysed by UDP-2,3-diacylglucosamine hydrolase: CEQ32_07315.
5. UDP-2,3-bis(3-hydroxytetradecanoyl)glucosamine + Lipid X <=> Lipid A disaccharide. UDP-2,3-bis(3-hydroxytetradecanoyl)glucosamine + Lipid X <=> UDP + Lipid A disaccharide (R04606, EC 2.4.1.182). Catalysed by lipid-A-disaccharide synthase: CEQ32_07975.
6. Lipid A disaccharide <=> 2,3,2'3'-Tetrakis(3-hydroxytetradecanoyl)-D-glucosaminyl-1,6-beta-D-glucosamine 1,4'-bisphosphate. ATP + Lipid A disaccharide <=> ADP + 2,3,2'3'-Tetrakis(3-hydroxytetradecanoyl)-D-glucosaminyl-1,6-beta-D-glucosamine 1,4'-bisphosphate (R04657, EC 2.7.1.130). Catalysed by tetraacyldisaccharide 4'-kinase: CEQ32_02435.
7. 2,3,2'3'-Tetrakis(3-hydroxytetradecanoyl)-D-glucosaminyl-1,6-beta-D-glucosamine 1,4'-bisphosphate <=> 3-Deoxy-D-manno-octulosonyl-lipid IV(A). 2,3,2'3'-Tetrakis(3-hydroxytetradecanoyl)-D-glucosaminyl-1,6-beta-D-glucosamine 1,4'-bisphosphate + CMP-3-deoxy-D-manno-octulosonate <=> 3-Deoxy-D-manno-octulosonyl-lipid IV(A) + CMP (R04658, EC 2.4.99.12). Catalysed by 3-deoxy-D-manno-octulosonic-acid transferase: CEQ32_15995.
8. 3-Deoxy-D-manno-octulosonyl-lipid IV(A) <=> KDO2-lipid IVA. 3-Deoxy-D-manno-octulosonyl-lipid IV(A) + CMP-3-deoxy-D-manno-octulosonate <=> KDO2-lipid IVA + CMP (R05074, EC 2.4.99.13). Catalysed by 3-deoxy-D-manno-octulosonic-acid transferase: CEQ32_15995.
9. KDO2-lipid IVA <=> Lauroyl-KDO2-lipid IV(A). Dodecanoyl-[acyl-carrier protein] + KDO2-lipid IVA <=> Lauroyl-KDO2-lipid IV(A) + Acyl-carrier protein (R05146, EC 2.3.1.241). Catalysed by Kdo2-lipid IVA lauroyltransferase/acyltransferase: CEQ32_20710.
10. Lauroyl-KDO2-lipid IV(A) <=> KDO2-lipid A. Tetradecanoyl-[acp] + Lauroyl-KDO2-lipid IV(A) <=> KDO2-lipid A + Acyl-carrier protein (R05075, EC 2.3.1.243). Catalysed by lauroyl-Kdo2-lipid IVA myristoyltransferase: msbB (CEQ32_05740).

Lysine biosynthesis, succinyl-DAP pathway, aspartate => lysine (module M00016, complete in this genome):
1. L-Aspartate <=> 4-Phospho-L-aspartate. ATP + L-Aspartate <=> ADP + 4-Phospho-L-aspartate (R00480, EC 2.7.2.4). Catalysed by aspartate kinase: CEQ32_19700, CEQ32_21935; bifunctional aspartokinase / homoserine dehydrogenase 1: CEQ32_22040; bifunctional aspartokinase / homoserine dehydrogenase 2: CEQ32_19405.
2. 4-Phospho-L-aspartate <=> L-Aspartate 4-semialdehyde. L-Aspartate 4-semialdehyde + Orthophosphate + NADP+ <=> 4-Phospho-L-aspartate + NADPH + H+ (R02291, EC 1.2.1.11). Catalysed by aspartate-semialdehyde dehydrogenase: CEQ32_01480.
3. L-Aspartate 4-semialdehyde <=> (2S,4S)-4-Hydroxy-2,3,4,5-tetrahydrodipicolinate. L-Aspartate 4-semialdehyde + Pyruvate <=> (2S,4S)-4-Hydroxy-2,3,4,5-tetrahydrodipicolinate + H2O (R10147, EC 4.3.3.7). Catalysed by 4-hydroxy-tetrahydrodipicolinate synthase: CEQ32_06855.
4. (2S,4S)-4-Hydroxy-2,3,4,5-tetrahydrodipicolinate <=> 2,3,4,5-Tetrahydrodipicolinate. 2,3,4,5-Tetrahydrodipicolinate + NAD+ + H2O <=> (2S,4S)-4-Hydroxy-2,3,4,5-tetrahydrodipicolinate + NADH + H+ (R04198, EC 1.17.1.8). Catalysed by 4-hydroxy-tetrahydrodipicolinate reductase: CEQ32_10885. Alternatively: 2,3,4,5-Tetrahydrodipicolinate + NADP+ + H2O <=> (2S,4S)-4-Hydroxy-2,3,4,5-tetrahydrodipicolinate + NADPH + H+ (R04199, EC 1.17.1.8). Catalysed by 4-hydroxy-tetrahydrodipicolinate reductase: CEQ32_10885.
5. 2,3,4,5-Tetrahydrodipicolinate <=> N-Succinyl-2-L-amino-6-oxoheptanedioate. Succinyl-CoA + 2,3,4,5-Tetrahydrodipicolinate + H2O <=> CoA + N-Succinyl-2-L-amino-6-oxoheptanedioate (R04365, EC 2.3.1.117). Catalysed by 2,3,4,5-tetrahydropyridine-2,6-dicarboxylate N-succinyltransferase: dapD (CEQ32_08055).
6. N-Succinyl-2-L-amino-6-oxoheptanedioate <=> N-Succinyl-LL-2,6-diaminoheptanedioate. N-Succinyl-LL-2,6-diaminoheptanedioate + 2-Oxoglutarate <=> N-Succinyl-2-L-amino-6-oxoheptanedioate + L-Glutamate (R04475, EC 2.6.1.17). Catalysed by acetylornithine/N-succinyldiaminopimelate aminotransferase: CEQ32_13025.
7. N-Succinyl-LL-2,6-diaminoheptanedioate <=> LL-2,6-Diaminoheptanedioate. N-Succinyl-LL-2,6-diaminoheptanedioate + H2O <=> Succinate + LL-2,6-Diaminoheptanedioate (R02734, EC 3.5.1.18). Catalysed by succinyl-diaminopimelate desuccinylase: CEQ32_05175.
8. LL-2,6-Diaminoheptanedioate <=> meso-2,6-Diaminoheptanedioate (R02735, EC 5.1.1.7). Catalysed by diaminopimelate epimerase: CEQ32_18455.
9. meso-2,6-Diaminoheptanedioate <=> L-Lysine. meso-2,6-Diaminoheptanedioate <=> L-Lysine + CO2 (R00451, EC 4.1.1.20). Catalysed by diaminopimelate decarboxylase: lysA (CEQ32_18450).

Methionine biosynthesis, aspartate => homoserine => methionine (module M00017, complete in this genome):
1. L-Aspartate <=> 4-Phospho-L-aspartate. Reaction R00480 (CEQ32_19700, CEQ32_21935, CEQ32_22040, CEQ32_19405), as in step 1 of module M00016.
2. 4-Phospho-L-aspartate <=> L-Aspartate 4-semialdehyde. Reaction R02291 (CEQ32_01480), as in step 2 of module M00016.
3. L-Aspartate 4-semialdehyde <=> L-Homoserine. L-Homoserine + NAD+ <=> L-Aspartate 4-semialdehyde + NADH + H+ (R01773, EC 1.1.1.3). Catalysed by bifunctional aspartokinase / homoserine dehydrogenase 1: CEQ32_22040; bifunctional aspartokinase / homoserine dehydrogenase 2: CEQ32_19405. Alternatively: L-Homoserine + NADP+ <=> L-Aspartate 4-semialdehyde + NADPH + H+ (R01775, EC 1.1.1.3). Catalysed by bifunctional aspartokinase / homoserine dehydrogenase 1: CEQ32_22040; bifunctional aspartokinase / homoserine dehydrogenase 2: CEQ32_19405.
4. L-Homoserine <=> O-Succinyl-L-homoserine. Succinyl-CoA + L-Homoserine <=> CoA + O-Succinyl-L-homoserine (R01777, EC 2.3.1.46). Catalysed by homoserine O-succinyltransferase/O-acetyltransferase: CEQ32_07825.
5. O-Succinyl-L-homoserine <=> L-Cystathionine. O-Succinyl-L-homoserine + L-Cysteine <=> L-Cystathionine + Succinate (R03260, EC 2.5.1.48). Catalysed by cystathionine gamma-synthase: metB (CEQ32_19400).
6. From the product of step 3: L-Homoserine <=> O-Phospho-L-homoserine. ATP + L-Homoserine <=> ADP + O-Phospho-L-homoserine (R01771, EC 2.7.1.39). Catalysed by homoserine kinase: CEQ32_22045.
7. O-Phospho-L-homoserine <=> L-Cystathionine. Reaction R13363. No gene is listed for this step.
8. L-Cystathionine <=> L-Homocysteine. L-Cystathionine + H2O <=> L-Homocysteine + Ammonia + Pyruvate (R01286, EC 4.4.1.13). Catalysed by cysteine-S-conjugate beta-lyase: CEQ32_03315.
9. L-Homocysteine <=> L-Methionine. 5-Methyltetrahydrofolate + L-Homocysteine <=> Tetrahydrofolate + L-Methionine (R00946, EC 2.1.1.13). Catalysed by 5-methyltetrahydrofolate--homocysteine methyltransferase: CEQ32_11470. Alternatively: 5-Methyltetrahydropteroyltri-L-glutamate + L-Homocysteine <=> Tetrahydropteroyltri-L-glutamate + L-Methionine (R04405, EC 2.1.1.14). Catalysed by 5-methyltetrahydropteroyltriglutamate--homocysteine methyltransferase: CEQ32_12370.

Cobalamin biosynthesis, cobyrinate a,c-diamide => cobalamin (module M00122, complete in this genome):
1. Cob(II)yrinate a,c diamide <=> Adenosyl cobyrinate a,c diamide. 2 ATP + 2 Cob(II)yrinate a,c diamide + [Reduced NADPH---hemoprotein reductase] <=> 2 Triphosphate + 2 Adenosyl cobyrinate a,c diamide + [Oxidized NADPH---hemoprotein reductase] (R12184, EC 2.5.1.17). Catalysed by cob(I)alamin adenosyltransferase: cobO (CEQ32_11430).
2. Adenosyl cobyrinate a,c diamide <=> Adenosyl cobyrinate hexaamide. Adenosyl cobyrinate a,c diamide + 4 L-Glutamine + 4 ATP + 4 H2O <=> Adenosyl cobyrinate hexaamide + 4 L-Glutamate + 4 Orthophosphate + 4 ADP (R05225, EC 6.3.5.10). Catalysed by adenosylcobyric acid synthase: CEQ32_11435.
3. Adenosyl cobyrinate hexaamide <=> Adenosyl cobinamide. ATP + Adenosyl cobyrinate hexaamide + (R)-1-Aminopropan-2-ol <=> ADP + Orthophosphate + Adenosyl cobinamide (R07302, EC 6.3.1.10). Catalysed by adenosylcobinamide-phosphate synthase: CEQ32_09365.
4. Adenosyl cobinamide <=> Adenosyl cobinamide phosphate. Adenosyl cobinamide + ATP <=> Adenosyl cobinamide phosphate + ADP (R05221, EC 2.7.1.156). Catalysed by adenosylcobinamide kinase / adenosylcobinamide-phosphate guanylyltransferase: CEQ32_11440. Alternatively: Adenosyl cobinamide + GTP <=> Adenosyl cobinamide phosphate + GDP (R06558, EC 2.7.1.156). Catalysed by adenosylcobinamide kinase / adenosylcobinamide-phosphate guanylyltransferase: CEQ32_11440.
Alternative to steps 3-4: Adenosyl cobyrinate hexaamide <=> Adenosyl cobinamide phosphate. Adenosyl cobyrinate hexaamide + D-1-Aminopropan-2-ol O-phosphate + ATP <=> Adenosyl cobinamide phosphate + ADP + Orthophosphate (R06529, EC 6.3.1.10). Catalysed by adenosylcobinamide-phosphate synthase: CEQ32_09365.
5. Adenosyl cobinamide phosphate <=> Adenosine-GDP-cobinamide. Adenosyl cobinamide phosphate + GTP <=> Adenosine-GDP-cobinamide + Diphosphate (R05222, EC 2.7.7.62). Catalysed by adenosylcobinamide kinase / adenosylcobinamide-phosphate guanylyltransferase: CEQ32_11440.
6. New starting compound: Dimethylbenzimidazole <=> N1-(5-Phospho-alpha-D-ribosyl)-5,6-dimethylbenzimidazole. Nicotinate D-ribonucleotide + Dimethylbenzimidazole <=> Nicotinate + N1-(5-Phospho-alpha-D-ribosyl)-5,6-dimethylbenzimidazole + H+ (R04148, EC 2.4.2.21). Catalysed by nicotinate-nucleotide--dimethylbenzimidazole phosphoribosyltransferase: cobT (CEQ32_11450).
7. N1-(5-Phospho-alpha-D-ribosyl)-5,6-dimethylbenzimidazole <=> alpha-Ribazole. N1-(5-Phospho-alpha-D-ribosyl)-5,6-dimethylbenzimidazole + H2O <=> alpha-Ribazole + Orthophosphate (R04594, EC 3.1.3.73). Catalysed by alpha-ribazole phosphatase: CEQ32_11465.
8. Adenosine-GDP-cobinamide + alpha-Ribazole <=> Cobamide coenzyme. Cobamide coenzyme + GMP <=> Adenosine-GDP-cobinamide + alpha-Ribazole (R05223, EC 2.7.8.26). Catalysed by adenosylcobinamide-GDP ribazoletransferase: CEQ32_11445.

Riboflavin biosynthesis, plants and bacteria, GTP => riboflavin/FMN/FAD (module M00125, complete in this genome):
1. GTP <=> 2,5-Diamino-6-(5-phospho-D-ribosylamino)pyrimidin-4(3H)-one. GTP + 4 H2O <=> Formate + 2,5-Diamino-6-(5-phospho-D-ribosylamino)pyrimidin-4(3H)-one + 2 Orthophosphate (R00425, EC 3.5.4.25). Catalysed by GTP cyclohydrolase II: ribA (CEQ32_02335); 3,4-dihydroxy 2-butanone 4-phosphate synthase / GTP cyclohydrolase II: ribB (CEQ32_21780).
2. 2,5-Diamino-6-(5-phospho-D-ribosylamino)pyrimidin-4(3H)-one <=> 5-Amino-6-(5'-phosphoribosylamino)uracil. 2,5-Diamino-6-(5-phospho-D-ribosylamino)pyrimidin-4(3H)-one + H2O <=> 5-Amino-6-(5'-phosphoribosylamino)uracil + Ammonia (R03459, EC 3.5.4.26). Catalysed by diaminohydroxyphosphoribosylaminopyrimidine deaminase / 5-amino-6-(5-phosphoribosylamino)uracil reductase: ribD (CEQ32_21770).
3. 5-Amino-6-(5'-phosphoribosylamino)uracil <=> 5-Amino-6-(5'-phospho-D-ribitylamino)uracil. 5-Amino-6-(5'-phospho-D-ribitylamino)uracil + NADP+ <=> 5-Amino-6-(5'-phosphoribosylamino)uracil + NADPH + H+ (R03458, EC 1.1.1.193). Catalysed by diaminohydroxyphosphoribosylaminopyrimidine deaminase / 5-amino-6-(5-phosphoribosylamino)uracil reductase: ribD.
4. 5-Amino-6-(5'-phospho-D-ribitylamino)uracil <=> 5-Amino-6-(1-D-ribitylamino)uracil. 5-Amino-6-(5'-phospho-D-ribitylamino)uracil + H2O <=> 5-Amino-6-(1-D-ribitylamino)uracil + Orthophosphate (R07280, EC 3.1.3.104). Catalysed by FMN hydrolase / 5-amino-6-(5-phospho-D-ribitylamino)uracil phosphatase: CEQ32_18470.
5. New starting compound: D-Ribulose 5-phosphate <=> L-3,4-Dihydroxybutan-2-one 4-phosphate. D-Ribulose 5-phosphate <=> L-3,4-Dihydroxybutan-2-one 4-phosphate + Formate (R07281, EC 4.1.99.12). Catalysed by 3,4-dihydroxy 2-butanone 4-phosphate synthase: ribB (CEQ32_16870); 3,4-dihydroxy 2-butanone 4-phosphate synthase / GTP cyclohydrolase II: ribB.
6. 5-Amino-6-(1-D-ribitylamino)uracil + L-3,4-Dihydroxybutan-2-one 4-phosphate <=> 6,7-Dimethyl-8-(D-ribityl)lumazine. 5-Amino-6-(1-D-ribitylamino)uracil + L-3,4-Dihydroxybutan-2-one 4-phosphate <=> 6,7-Dimethyl-8-(D-ribityl)lumazine + 2 H2O + Orthophosphate (R04457, EC 2.5.1.78). Catalysed by 6,7-dimethyl-8-ribityllumazine synthase: CEQ32_21785.
7. 6,7-Dimethyl-8-(D-ribityl)lumazine <=> Riboflavin. 2 6,7-Dimethyl-8-(D-ribityl)lumazine <=> Riboflavin + 5-Amino-6-(1-D-ribitylamino)uracil (R00066, EC 2.5.1.9). Catalysed by riboflavin synthase: CEQ32_04120, CEQ32_21775.
8. Riboflavin <=> FMN. ATP + Riboflavin <=> ADP + FMN (R00549, EC 2.7.1.26). Catalysed by riboflavin kinase / FMN adenylyltransferase: CEQ32_21505.
9. FMN <=> FAD. ATP + FMN <=> Diphosphate + FAD (R00161, EC 2.7.7.2). Catalysed by riboflavin kinase / FMN adenylyltransferase: CEQ32_21505.

Leucine degradation, leucine => acetoacetate + acetyl-CoA (module M00036, complete in this genome):
1. L-Leucine <=> 4-Methyl-2-oxopentanoate. L-Leucine + 2-Oxoglutarate <=> 4-Methyl-2-oxopentanoate + L-Glutamate (R01090, EC 2.6.1.42). Catalysed by branched-chain amino acid aminotransferase: CEQ32_14325.
2. 4-Methyl-2-oxopentanoate + Enzyme N6-(lipoyl)lysine => [Dihydrolipoyllysine-residue (2-methylpropanoyl)transferase] S-(3-methylbutanoyl)dihydrolipoyllysine. 4-Methyl-2-oxopentanoate + Thiamin diphosphate <=> 3-Methyl-1-hydroxybutyl-ThPP + CO2 (R07601, EC 1.2.4.4). Catalysed by 2-oxoisovalerate dehydrogenase E1 component subunit alpha: CEQ32_04300; 2-oxoisovalerate dehydrogenase E1 component subunit beta: CEQ32_04305. Then: 3-Methyl-1-hydroxybutyl-ThPP + Enzyme N6-(lipoyl)lysine <=> [Dihydrolipoyllysine-residue (2-methylpropanoyl)transferase] S-(3-methylbutanoyl)dihydrolipoyllysine + Thiamin diphosphate (R07602, EC 1.2.4.4). Catalysed by 2-oxoisovalerate dehydrogenase E1 component subunit alpha: CEQ32_04300; 2-oxoisovalerate dehydrogenase E1 component subunit beta: CEQ32_04305.
3. [Dihydrolipoyllysine-residue (2-methylpropanoyl)transferase] S-(3-methylbutanoyl)dihydrolipoyllysine <=> 3-Methylbutanoyl-CoA + Enzyme N6-(dihydrolipoyl)lysine. 3-Methylbutanoyl-CoA + Enzyme N6-(dihydrolipoyl)lysine <=> CoA + [Dihydrolipoyllysine-residue (2-methylpropanoyl)transferase] S-(3-methylbutanoyl)dihydrolipoyllysine (R04097, EC 2.3.1.168). Catalysed by 2-oxoisovalerate dehydrogenase E2 component (dihydrolipoyl transacylase): CEQ32_04310.
4. Enzyme N6-(dihydrolipoyl)lysine <=> Enzyme N6-(lipoyl)lysine. Reaction R07618 (lpdA), as in step 6 of module M00009.
5. From the product of step 3: 3-Methylbutanoyl-CoA <=> 3-Methylcrotonyl-CoA. 3-Methylbutanoyl-CoA + FAD <=> 3-Methylcrotonyl-CoA + FADH2 (R04095, EC 1.3.8.4). Catalysed by isovaleryl-CoA dehydrogenase: CEQ32_06770.
6. 3-Methylcrotonyl-CoA <=> 3-Methylglutaconyl-CoA. ATP + 3-Methylcrotonyl-CoA + HCO3- <=> ADP + Orthophosphate + 3-Methylglutaconyl-CoA (R04138, EC 6.4.1.4). Catalysed by 3-methylcrotonyl-CoA carboxylase alpha subunit: CEQ32_06785; 3-methylcrotonyl-CoA carboxylase beta subunit: CEQ32_06775.
7. 3-Methylglutaconyl-CoA <=> (S)-3-Hydroxy-3-methylglutaryl-CoA. (S)-3-Hydroxy-3-methylglutaryl-CoA <=> 3-Methylglutaconyl-CoA + H2O (R02085, EC 4.2.1.18). Catalysed by methylglutaconyl-CoA hydratase: CEQ32_06780.
8. (S)-3-Hydroxy-3-methylglutaryl-CoA <=> Acetoacetate. (S)-3-Hydroxy-3-methylglutaryl-CoA <=> Acetyl-CoA + Acetoacetate (R01360, EC 4.1.3.4). Catalysed by hydroxymethylglutaryl-CoA lyase: CEQ32_06790.

Menaquinone biosynthesis, chorismate (+ polyprenyl-PP) => menaquinol (module M00116, complete in this genome):
1. Chorismate <=> Isochorismate (R01717, EC 5.4.4.2). Catalysed by menaquinone-specific isochorismate synthase: CEQ32_15855.
2. Isochorismate <=> 2-Succinyl-5-enolpyruvyl-6-hydroxy-3-cyclohexene-1-carboxylate. Isochorismate + 2-Oxoglutarate <=> 2-Succinyl-5-enolpyruvyl-6-hydroxy-3-cyclohexene-1-carboxylate + CO2 (R08165, EC 2.2.1.9). Catalysed by 2-succinyl-5-enolpyruvyl-6-hydroxy-3-cyclohexene-1-carboxylate synthase: CEQ32_15020.
3. 2-Succinyl-5-enolpyruvyl-6-hydroxy-3-cyclohexene-1-carboxylate <=> (1R,6R)-6-Hydroxy-2-succinylcyclohexa-2,4-diene-1-carboxylate. 2-Succinyl-5-enolpyruvyl-6-hydroxy-3-cyclohexene-1-carboxylate <=> (1R,6R)-6-Hydroxy-2-succinylcyclohexa-2,4-diene-1-carboxylate + Pyruvate (R08166, EC 4.2.99.20). Catalysed by 2-succinyl-6-hydroxy-2,4-cyclohexadiene-1-carboxylate synthase: menH (CEQ32_15025).
4. (1R,6R)-6-Hydroxy-2-succinylcyclohexa-2,4-diene-1-carboxylate <=> 2-Succinylbenzoate. 2-Succinylbenzoate + H2O <=> (1R,6R)-6-Hydroxy-2-succinylcyclohexa-2,4-diene-1-carboxylate (R04031, EC 4.2.1.113). Catalysed by o-succinylbenzoate synthase: CEQ32_15030.
5. 2-Succinylbenzoate <=> 2-Succinylbenzoyl-CoA. ATP + 2-Succinylbenzoate + CoA <=> AMP + Diphosphate + 2-Succinylbenzoyl-CoA (R04030, EC 6.2.1.26). Catalysed by o-succinylbenzoate---CoA ligase: menE (CEQ32_15035).
6. 2-Succinylbenzoyl-CoA <=> 1,4-Dihydroxy-2-naphthoyl-CoA. 2-Succinylbenzoyl-CoA <=> 1,4-Dihydroxy-2-naphthoyl-CoA + H2O (R07263, EC 4.1.3.36). Catalysed by naphthoate synthase: CEQ32_16120.
7. 1,4-Dihydroxy-2-naphthoyl-CoA <=> 1,4-Dihydroxy-2-naphthoate. 1,4-Dihydroxy-2-naphthoyl-CoA + H2O <=> 1,4-Dihydroxy-2-naphthoate + CoA (R07262, EC 3.1.2.28). Catalysed by 1,4-dihydroxy-2-naphthoyl-CoA hydrolase: CEQ32_20990.
8. 1,4-Dihydroxy-2-naphthoate + all-trans-Polyprenyl diphosphate <=> Demethylmenaquinol. all-trans-Polyprenyl diphosphate + 1,4-Dihydroxy-2-naphthoate <=> Demethylmenaquinol + Diphosphate + CO2 (R10757, EC 2.5.1.74). Catalysed by 1,4-dihydroxy-2-naphthoate polyprenyltransferase: CEQ32_06710.
9. Demethylmenaquinol <=> Menaquinol. Demethylmenaquinol + S-Adenosyl-L-methionine <=> Menaquinol + S-Adenosyl-L-homocysteine (R09736, EC 2.1.1.163). Catalysed by demethylmenaquinone methyltransferase / 2-methoxy-6-polyprenyl-1,4-benzoquinol methylase: CEQ32_18825.

Ubiquinone biosynthesis, prokaryotes, chorismate (+ polyprenyl-PP) => ubiquinol (module M00117, complete in this genome):
1. Chorismate <=> 4-Hydroxybenzoate. 4-Hydroxybenzoate + Pyruvate <=> Chorismate (R01302, EC 4.1.3.40). Catalysed by chorismate lyase: CEQ32_16825.
2. 4-Hydroxybenzoate + all-trans-Polyprenyl diphosphate <=> 4-Hydroxy-3-polyprenylbenzoate. all-trans-Polyprenyl diphosphate + 4-Hydroxybenzoate <=> 4-Hydroxy-3-polyprenylbenzoate + Diphosphate (R05000, EC 2.5.1.39). Catalysed by 4-hydroxybenzoate polyprenyltransferase: ubiA (CEQ32_13750).
3. 4-Hydroxy-3-polyprenylbenzoate <=> 2-Polyprenylphenol. 2-Polyprenylphenol + CO2 <=> 4-Hydroxy-3-polyprenylbenzoate (R04985, EC 4.1.1.98). Catalysed by 4-hydroxy-3-polyprenylbenzoate decarboxylase: CEQ32_13600; flavin prenyltransferase: CEQ32_20440.
4. 2-Polyprenylphenol <=> 2-Polyprenyl-6-hydroxyphenol. 2-Polyprenylphenol + NADPH + H+ + Oxygen <=> 2-Polyprenyl-6-hydroxyphenol + NADP+ + H2O (R08768, EC 1.14.13.240). Catalysed by 2-polyprenylphenol 6-hydroxylase: CEQ32_12530.
5. 2-Polyprenyl-6-hydroxyphenol <=> 2-Polyprenyl-6-methoxyphenol. 2-Polyprenyl-6-hydroxyphenol + S-Adenosyl-L-methionine <=> 2-Polyprenyl-6-methoxyphenol + S-Adenosyl-L-homocysteine (R08769, EC 2.1.1.222). Catalysed by 2-polyprenyl-6-hydroxyphenyl methylase / 3-demethylubiquinone-9 3-methyltransferase: CEQ32_04910.
6. 2-Polyprenyl-6-methoxyphenol <=> 2-Methoxy-6-all-trans-polyprenyl-1,4-benzoquinol. 2-Polyprenyl-6-methoxyphenol + Oxygen <=> 2-Methoxy-6-all-trans-polyprenyl-1,4-benzoquinol + H2O (R12658, EC 1.14.13.-). Catalysed by 2-octaprenyl-6-methoxyphenol hydroxylase: ubiH (CEQ32_12535).
7. 2-Methoxy-6-all-trans-polyprenyl-1,4-benzoquinol <=> 5-Methoxy-2-methyl-3-(all-trans-polyprenyl)benzene-1,4-diol. S-Adenosyl-L-methionine + 2-Methoxy-6-all-trans-polyprenyl-1,4-benzoquinol <=> S-Adenosyl-L-homocysteine + 5-Methoxy-2-methyl-3-(all-trans-polyprenyl)benzene-1,4-diol (R09737, EC 2.1.1.201). Catalysed by demethylmenaquinone methyltransferase / 2-methoxy-6-polyprenyl-1,4-benzoquinol methylase: CEQ32_18825.
8. 5-Methoxy-2-methyl-3-(all-trans-polyprenyl)benzene-1,4-diol <=> 3-Demethylubiquinol. 5-Methoxy-2-methyl-3-(all-trans-polyprenyl)benzene-1,4-diol + Reduced acceptor + Oxygen <=> 3-Demethylubiquinol + Acceptor + H2O (R12067, EC 1.14.99.60). Catalysed by 3-demethoxyubiquinol 3-hydroxylase: ubiF (CEQ32_10670).
9. 3-Demethylubiquinol <=> Ubiquinol. S-Adenosyl-L-methionine + 3-Demethylubiquinol <=> S-Adenosyl-L-homocysteine + Ubiquinol (R12657, EC 2.1.1.64). Catalysed by 2-polyprenyl-6-hydroxyphenyl methylase / 3-demethylubiquinone-9 3-methyltransferase: CEQ32_04910.
